m9-EX_glyc_e:5.0-deletion_crpContext_Model (extrevaro/e-merlin): Intracellular demand
Organism: Escherichia coli str. K-12 substr. MG1655
4 reactions.
The model file names no subsystems; reactions are grouped by the subsystem or pathway that their identifiers have in BiGG, VMH, KEGG or MetaCyc, so a group may be only a fragment of its pathway.

Boundary reactions, cytosol, leaves the system: P-Cresol; 5'-deoxyribose; S-Adenosyl-4-methylthio-2-oxobutanoate; (2R,4S)-2-methyl-2,3,3,4-tetrahydroxytetrahydrofuran.